One subsystem of mouse brain-specific GEM (BaloniLab/iMiceBrain), a genome-scale metabolic model of Mus musculus: 54 reactions and 29 genes.

reaction | equation | compartment | EC | gene rule | PMID
HMR 1321 | H2O + Prostaglandin-A2 <-> Prostaglandin E2 | cytoplasm | - | Rpp14 or Scarf2 | -
Carbonyl reductase [NADPH] 1 | H+ + NADPH + Prostaglandin E2 -> NADP+ + Prostaglandin F2Alpha | cytoplasm | 1.1.1.189 | Cbr1 | -
HMR 1325 | NAD+ + Prostaglandin F2Alpha -> H+ + NADH + Prostaglandin H2 | cytoplasm | - | Akr1c18 | -
Prostaglandin E synthase | Prostaglandin H2 -> Prostaglandin E2 | cytoplasm | 5.3.99.3 | Ptges3 or Ptges2 or Ptges | -
Prostaglandin-H2 D-isomerase [Precursor] | Prostaglandin H2 <-> Prostaglandin D2 | cytoplasm | 5.3.99.2 | Ptgds or Hpgds | -
(5Z, 13E)- (15S)-9Alpha, 11Alpha, 15-Trihydroxyprosta-5, 13-Dienoate:NADP+ 11-Oxidoreductase | H+ + NADPH + Prostaglandin D2 <-> NADP+ + Prostaglandin F2Alpha | cytoplasm | - | Akr1c18 | -
Prostaglandin-F Synthase | NADP+ + Prostaglandin F2Alpha <-> H+ + NADPH + Prostaglandin H2 | cytoplasm | - | - | -
Prostaglandin G/H synthase | H+ + NADPH + 2 Oxygen + Arachidonate -> H2O + NADP+ + Prostaglandin H2 | endoplasmic Reticulum | - | Ptgs2 or Ptgs1 | -
Prostaglandin E synthase | Prostaglandin H2 <-> Prostaglandin E2 | endoplasmic Reticulum | 5.3.99.3 | Ptges2 or Ptges | -
Prostaglandin-H2 D-isomerase [Precursor] | Prostaglandin H2 <-> Prostaglandin D2 | endoplasmic Reticulum | 5.3.99.2 | Ptgds or Hpgds | -
Prostaglandin-Endoperoxide Synthase | 2 Oxygen + Arachidonate -> Prostaglandin-G2 | endoplasmic Reticulum | - | Ptgs2 or Ptgs1 | -
Prostaglandin-Endoperoxide Synthase | 2 H+ + Prostaglandin-G2 -> H2O + Prostaglandin H2 | endoplasmic Reticulum | - | Ptgs2 or Ptgs1 | -
Prostaglandin G/H synthase | H+ + 2 Oxygen + NADPH + Arachidonate -> H2O + NADP+ + Prostaglandin H2 | cytoplasm | - | Ptgs2 or Ptgs1 | -
Carbonyl Reductase (NADPH) | H+ + NADPH + W-Carboxy Leukotriene B4 <-> NADP+ + 20-COOH-10,11-Dihydro-Leukotriene B4 | peroxisome | - | Dhrs4 | -
Aldehyde Dehydrogenase (NAD+) | H2O + NAD+ + 20-Oxo-Leukotriene B4 <-> 2 H+ + NADH + W-Carboxy Leukotriene B4 | cytoplasm | - | Aldh9a1 or Aldh3a1 | -
Carbonyl Reductase (NADPH) | H+ + NADPH + W-Carboxy Leukotriene B4 <-> NADP+ + 20-COOH-10,11-Dihydro-Leukotriene B4 | cytoplasm | - | Cbr3 or Cbr1 | -
RE3437 | 10,11-Dihydro-20-Trihydroxy-Leukotriene B4 <-> H+ + H2O + 20-COOH-10,11-Dihydro-Leukotriene B4 | cytoplasm | - | - | -
Prostaglandin-E Synthase | Prostaglandin H3 <-> Prostaglandin-E3 | cytoplasm | - | - | -
Prostaglandin-E Synthase | Prostaglandin H1 <-> Prostaglandin E1 | cytoplasm | - | - | -
Alcohol Dehydrogenase | NAD+ + W-Hydroxyl Leukotriene B4 <-> H+ + NADH + 20-Oxo-Leukotriene B4 | mitochondrion | - | Adhfe1 | -
Aldehyde Dehydrogenase (NAD+) | NAD+ + H2O + 20-Oxo-Leukotriene B4 <-> 2 H+ + NADH + W-Carboxy Leukotriene B4 | mitochondrion | - | Aldh2 or Aldh1b1 or Aldh7a1 | -
Carbonyl Reductase (NADPH) | H+ + NADPH + W-Carboxy Leukotriene B4 <-> NADP+ + 20-COOH-10,11-Dihydro-Leukotriene B4 | mitochondrion | - | Dhrs4 | -
Carbonyl Reductase (NADPH) | NAD+ + Leukotriene B4 <-> H+ + NADH + 12-Oxo-Leukotriene B4 | mitochondrion | - | Dhrs4 | -
RE3430 | H+ + NADH + 12-Oxo-Leukotriene B4 <-> NAD+ + 10,11-Dihydro-12-Oxo-Ltb4 | mitochondrion | - | - | -
Carbonyl Reductase (NADPH) | H+ + NADPH + 10,11-Dihydro-12-Oxo-Ltb4 <-> NADP+ + 10,11-Dihydro-12-Epi-Leukotriene B4 | mitochondrion | - | Dhrs4 | -
Prostaglandin-Endoperoxide Synthase | 2 Oxygen + Dihomo-Gamma-Linolenate -> Prostaglandin G1 | cytoplasm | - | Ptgs2 or Ptgs1 | -
Arachidonate 12-lipoxygenase | Oxygen + Arachidonate -> 12-Hydroperoxyeicosa-5,8,10,14-tetraenoate | cytoplasm | - | Alox12 | -
Arachidonate 5-lipoxygenase | Oxygen + Arachidonate -> 5(S)-Hydroperoxyeicosatetraenoic Acid | cytoplasm | 1.13.11.34 | Alox5 | -
Arachidonate 5-lipoxygenase | 5(S)-Hydroperoxyeicosatetraenoic Acid -> H2O + Leukotriene A4 | cytoplasm | 1.13.11.34 | Alox5 | -
Leukotriene A-4 hydrolase | H2O + Leukotriene A4 -> Leukotriene B4 | cytoplasm | 3.3.2.6 | Lta4h | -
Carbonyl Reductase (NADPH) | NAD+ + Leukotriene B4 <-> H+ + NADH + 12-Oxo-Leukotriene B4 | cytoplasm | - | Cbr3 or Cbr1 | -
RE3430C | H+ + NADH + 12-Oxo-Leukotriene B4 <-> NAD+ + 10,11-Dihydro-12-Oxo-Ltb4 | cytoplasm | - | Cbr1 | -
Carbonyl Reductase (NADPH) | H+ + NADPH + 10,11-Dihydro-12-Oxo-Ltb4 <-> NADP+ + 10,11-Dihydro-Leukotriene B4 | cytoplasm | - | Cbr3 or Cbr1 | -
RE3431 | 10,11-Dihydro-Leukotriene B4 <-> 10,11-Dihydro-12-Epi-Leukotriene B4 | cytoplasm | - | - | -
Leukotriene-B4 20-Monooxygenase | H+ + Oxygen + NADPH + 10,11-Dihydro-12-Epi-Leukotriene B4 -> H2O + NADP+ + 20-Oh-10,11-Dihydro-Leukotriene B4 | cytoplasm | - | - | -
Leukotriene-B4 20-Monooxygenase | H+ + Oxygen + NADPH + 20-Oh-10,11-Dihydro-Leukotriene B4 -> H2O + NADP+ + 10,11-Dihydro-20-Dihydroxy-Leukotriene B4 | cytoplasm | - | - | -
Leukotriene-B4 20-Monooxygenase | H+ + Oxygen + NADPH + 10,11-Dihydro-20-Dihydroxy-Leukotriene B4 -> H2O + NADP+ + 10,11-Dihydro-20-Trihydroxy-Leukotriene B4 | cytoplasm | - | - | -
Arachidonate 15-Lipoxygenase | Oxygen + Dihomo-Gamma-Linolenate -> 15-Hydroperoxyeicosa-8Z,11Z,13E-Trienoate | cytoplasm | - | Alox15 or Alox8 | -
RE3570 | 2 H+ + 15-Hydroperoxyeicosa-8Z,11Z,13E-Trienoate <-> H2O + 15-Hydroxy-(8Z,11Z,13E)-Eicosatrienoate | cytoplasm | - | - | -
Carbonyl Reductase (NADPH) | NAD+ + Leukotriene B4 <-> H+ + NADH + 12-Oxo-Leukotriene B4 | peroxisome | - | Dhrs4 | -
RE3430 | H+ + NADH + 12-Oxo-Leukotriene B4 <-> NAD+ + 10,11-Dihydro-12-Oxo-Ltb4 | peroxisome | - | - | -
Carbonyl Reductase (NADPH) | H+ + NADPH + 10,11-Dihydro-12-Oxo-Ltb4 <-> NADP+ + 10,11-Dihydro-12-Epi-Leukotriene B4 | peroxisome | - | Dhrs4 | -
Leukotriene D4 dipeptidase | H2O + Leukotriene D4 <-> Glycine + Leukotriene E4 | cytoplasm | 3.4.14.6 | - | -
Leukotriene C4 carboxypeptidase | H2O + Leukotriene C4 <-> Glycine + Leukotriene F4 | cytoplasm | - | - | -
Gamma-glutamyltransferase | L-Glutamate + Leukotriene E4 <-> H2O + Leukotriene F4 | cytoplasm | 2.3.2.- | - | -
Cytochrome p450 4F12/4F2 | H+ + NADPH + Oxygen + Leukotriene B4 -> H2O + NADP+ + W-Hydroxyl Leukotriene B4 | endoplasmic Reticulum | - | Cyp4f13 or Cyp4f18 or Cyp4f14 | -
Alcohol Dehydrogenase | NAD+ + W-Hydroxyl Leukotriene B4 <-> H+ + NADH + 20-Oxo-Leukotriene B4 | endoplasmic Reticulum | - | - | -
Aldehyde Dehydrogenase (NAD+) | H2O + NAD+ + 20-Oxo-Leukotriene B4 <-> 2 H+ + NADH + W-Carboxy Leukotriene B4 | endoplasmic Reticulum | - | Aldh3a2 or Aldh3a1 | -
RE3016 | H+ + H2O + W-Carboxy Leukotriene B4 <-> 20-Trihydroxy-Leukotriene-B4 | endoplasmic Reticulum | - | - | -
RE3017 | H2O + 20-Oxo-Leukotriene B4 <-> 20-Dihydroxyleukotriene B4 | endoplasmic Reticulum | - | - | -
Leukotriene-B4 20-Monooxygenase | H+ + NADPH + Oxygen + 20-Dihydroxyleukotriene B4 -> H2O + NADP+ + 20-Trihydroxy-Leukotriene-B4 | endoplasmic Reticulum | - | Cyp4f18 or Cyp4f13 or Cyp4f39 | -
Leukotriene-B4 20-Monooxygenase | H+ + NADPH + Oxygen + W-Hydroxyl Leukotriene B4 -> H2O + NADP+ + 20-Dihydroxyleukotriene B4 | endoplasmic Reticulum | - | Cyp4f18 or Cyp4f13 or Cyp4f39 | -
Cytochrome p450 leukotriene B4 | NADPH + 1.5 Oxygen + W-Hydroxyl Leukotriene B4 -> 2 H2O + NADP+ + W-Carboxy Leukotriene B4 | endoplasmic Reticulum | - | - | -
RE2078 | Prostaglandin E2 <-> H2O + Prostaglandin-A2 | mitochondrion | - | - | -

Genes: Ptges3, Ptges2, Ptges, Ptgds, Hpgds, Aldh2, Aldh1b1, Aldh7a1, Aldh3a2, Aldh3a1, Cyp4f18, Cyp4f13, Cyp4f39, Rpp14, Scarf2, Ptgs2, Ptgs1, Cbr1, Cbr3, Dhrs4, Aldh9a1, Adhfe1, Alox12, Akr1c18, Alox5, Alox15, Alox8, Lta4h, Cyp4f14

Subsystem: Eicosanoid metabolism